Protein assembly in Homo sapiens
Subsystem of blankName (saracardoso/Metabolic_Models), a genome-scale metabolic model of Homo sapiens. It holds 24 reactions and 13 genes.

1. MAR05151
   1827 ATP + 13 glycyl-tRNA(gly) + 1828 H2O + 63 L-alanyl-tRNA(ala) + 27 L-arginyl-tRNA(arg) + 17 L-asparaginyl-tRNA(asn) + 36 L-aspartyl-tRNA(asp) + 35 L-cysteinyl-tRNA(cys) + 20 L-glutaminyl-tRNA(gln) + 62 L-glutamyl-tRNA(glu) + 16 L-histidyl-tRNA(his) + 9 L-isoleucyl-tRNA(ile) + 64 L-leucyl-tRNA(leu) + 60 L-lysyl-tRNA(lys) + 7 L-methionyl-tRNA(met) + 35 L-phenylalanyl-tRNA(phe) + 24 L-prolyl-tRNA(pro) + 28 L-seryl-tRNA(ser) + 29 L-threonyl-tRNA(thr) + 2 L-tryptophanyl-tRNA(trp) + 19 L-tyrosyl-tRNA(tyr) + 43 L-valyl-tRNA(val) => 1827 ADP + albumin + 2425 H+ + 1827 Pi + 63 tRNA(ala) + 27 tRNA(arg) + 17 tRNA(asn) + 36 tRNA(asp) + 35 tRNA(cys) + 20 tRNA(gln) + 62 tRNA(glu) + 13 tRNA(gly) + 16 tRNA(his) + 9 tRNA(ile) + 64 tRNA(leu) + 60 tRNA(lys) + 7 tRNA(met) + 35 tRNA(phe) + 24 tRNA(pro) + 28 tRNA(ser) + 29 tRNA(thr) + 2 tRNA(trp) + 19 tRNA(tyr) + 43 tRNA(val)  (cytosol)
   Genes: ALB Closed in the default model.

2. MAR05152
   1269 ATP + 16 glycyl-tRNA(gly) + 1270 H2O + 34 L-alanyl-tRNA(ala) + 16 L-arginyl-tRNA(arg) + 19 L-asparaginyl-tRNA(asn) + 25 L-aspartyl-tRNA(asp) + 3 L-cysteinyl-tRNA(cys) + 17 L-glutaminyl-tRNA(gln) + 29 L-glutamyl-tRNA(glu) + 9 L-histidyl-tRNA(his) + 20 L-isoleucyl-tRNA(ile) + 59 L-leucyl-tRNA(leu) + 26 L-lysyl-tRNA(lys) + 14 L-methionyl-tRNA(met) + 25 L-phenylalanyl-tRNA(phe) + 16 L-prolyl-tRNA(pro) + 30 L-seryl-tRNA(ser) + 29 L-threonyl-tRNA(thr) + 3 L-tryptophanyl-tRNA(trp) + 9 L-tyrosyl-tRNA(tyr) + 24 L-valyl-tRNA(val) => 1269 ADP + antichymotrypsin + 1680 H+ + 1269 Pi + 34 tRNA(ala) + 16 tRNA(arg) + 19 tRNA(asn) + 25 tRNA(asp) + 3 tRNA(cys) + 17 tRNA(gln) + 29 tRNA(glu) + 16 tRNA(gly) + 9 tRNA(his) + 20 tRNA(ile) + 59 tRNA(leu) + 26 tRNA(lys) + 14 tRNA(met) + 25 tRNA(phe) + 16 tRNA(pro) + 30 tRNA(ser) + 29 tRNA(thr) + 3 tRNA(trp) + 9 tRNA(tyr) + 24 tRNA(val)  (cytosol)
   Genes: SERPINA3 Closed in the default model.

3. MAR05153
   1254 ATP + 24 glycyl-tRNA(gly) + 1255 H2O + 26 L-alanyl-tRNA(ala) + 7 L-arginyl-tRNA(arg) + 19 L-asparaginyl-tRNA(asn) + 24 L-aspartyl-tRNA(asp) + 3 L-cysteinyl-tRNA(cys) + 18 L-glutaminyl-tRNA(gln) + 32 L-glutamyl-tRNA(glu) + 13 L-histidyl-tRNA(his) + 20 L-isoleucyl-tRNA(ile) + 51 L-leucyl-tRNA(leu) + 34 L-lysyl-tRNA(lys) + 10 L-methionyl-tRNA(met) + 27 L-phenylalanyl-tRNA(phe) + 19 L-prolyl-tRNA(pro) + 25 L-seryl-tRNA(ser) + 30 L-threonyl-tRNA(thr) + 3 L-tryptophanyl-tRNA(trp) + 6 L-tyrosyl-tRNA(tyr) + 27 L-valyl-tRNA(val) => 1254 ADP + antitrypsin + 1657 H+ + 1254 Pi + 26 tRNA(ala) + 7 tRNA(arg) + 19 tRNA(asn) + 24 tRNA(asp) + 3 tRNA(cys) + 18 tRNA(gln) + 32 tRNA(glu) + 24 tRNA(gly) + 13 tRNA(his) + 20 tRNA(ile) + 51 tRNA(leu) + 34 tRNA(lys) + 10 tRNA(met) + 27 tRNA(phe) + 19 tRNA(pro) + 25 tRNA(ser) + 30 tRNA(thr) + 3 tRNA(trp) + 6 tRNA(tyr) + 27 tRNA(val)  (cytosol)
   Genes: SERPINA1 Closed in the default model.

4. MAR05154
   13683 ATP + 207 glycyl-tRNA(gly) + 13684 H2O + 275 L-alanyl-tRNA(ala) + 150 L-arginyl-tRNA(arg) + 247 L-asparaginyl-tRNA(asn) + 233 L-aspartyl-tRNA(asp) + 25 L-cysteinyl-tRNA(cys) + 230 L-glutaminyl-tRNA(gln) + 298 L-glutamyl-tRNA(glu) + 115 L-histidyl-tRNA(his) + 285 L-isoleucyl-tRNA(ile) + 533 L-leucyl-tRNA(leu) + 357 L-lysyl-tRNA(lys) + 79 L-methionyl-tRNA(met) + 224 L-phenylalanyl-tRNA(phe) + 171 L-prolyl-tRNA(pro) + 392 L-seryl-tRNA(ser) + 300 L-threonyl-tRNA(thr) + 37 L-tryptophanyl-tRNA(trp) + 151 L-tyrosyl-tRNA(tyr) + 252 L-valyl-tRNA(val) => 13683 ADP + apoB100 + 18220 H+ + 13683 Pi + 275 tRNA(ala) + 150 tRNA(arg) + 247 tRNA(asn) + 233 tRNA(asp) + 25 tRNA(cys) + 230 tRNA(gln) + 298 tRNA(glu) + 207 tRNA(gly) + 115 tRNA(his) + 285 tRNA(ile) + 533 tRNA(leu) + 357 tRNA(lys) + 79 tRNA(met) + 224 tRNA(phe) + 171 tRNA(pro) + 392 tRNA(ser) + 300 tRNA(thr) + 37 tRNA(trp) + 151 tRNA(tyr) + 252 tRNA(val)  (cytosol)
   Genes: APOB Closed in the default model.

5. MAR05155
   372 ATP + 6 glycyl-tRNA(gly) + 373 H2O + 11 L-alanyl-tRNA(ala) + 9 L-arginyl-tRNA(arg) + L-asparaginyl-tRNA(asn) + 8 L-aspartyl-tRNA(asp) + 2 L-cysteinyl-tRNA(cys) + 7 L-glutaminyl-tRNA(gln) + 5 L-glutamyl-tRNA(glu) + L-histidyl-tRNA(his) + 4 L-isoleucyl-tRNA(ile) + 20 L-leucyl-tRNA(leu) + 4 L-lysyl-tRNA(lys) + 5 L-methionyl-tRNA(met) + 3 L-phenylalanyl-tRNA(phe) + 9 L-prolyl-tRNA(pro) + 8 L-seryl-tRNA(ser) + 6 L-threonyl-tRNA(thr) + 4 L-tyrosyl-tRNA(tyr) + 11 L-valyl-tRNA(val) => 372 ADP + apo-[ACP] + 496 H+ + 372 Pi + 11 tRNA(ala) + 9 tRNA(arg) + tRNA(asn) + 8 tRNA(asp) + 2 tRNA(cys) + 7 tRNA(gln) + 5 tRNA(glu) + 6 tRNA(gly) + tRNA(his) + 4 tRNA(ile) + 20 tRNA(leu) + 4 tRNA(lys) + 5 tRNA(met) + 3 tRNA(phe) + 9 tRNA(pro) + 8 tRNA(ser) + 6 tRNA(thr) + 4 tRNA(tyr) + 11 tRNA(val)  (cytosol) Closed in the default model.

6. MAR05156
   261 ATP + 3 glycyl-tRNA(gly) + 262 H2O + 3 L-alanyl-tRNA(ala) + L-arginyl-tRNA(arg) + L-asparaginyl-tRNA(asn) + 13 L-aspartyl-tRNA(asp) + L-cysteinyl-tRNA(cys) + 3 L-glutaminyl-tRNA(gln) + 9 L-glutamyl-tRNA(glu) + L-histidyl-tRNA(his) + 8 L-isoleucyl-tRNA(ile) + 10 L-leucyl-tRNA(leu) + 7 L-lysyl-tRNA(lys) + 5 L-methionyl-tRNA(met) + 3 L-phenylalanyl-tRNA(phe) + 5 L-prolyl-tRNA(pro) + 3 L-seryl-tRNA(ser) + L-threonyl-tRNA(thr) + 4 L-tyrosyl-tRNA(tyr) + 6 L-valyl-tRNA(val) => 261 ADP + 334 H+ + mitoApo-[ACP] + 261 Pi + 3 tRNA(ala) + tRNA(arg) + tRNA(asn) + 13 tRNA(asp) + tRNA(cys) + 3 tRNA(gln) + 9 tRNA(glu) + 3 tRNA(gly) + tRNA(his) + 8 tRNA(ile) + 10 tRNA(leu) + 7 tRNA(lys) + 5 tRNA(met) + 3 tRNA(phe) + 5 tRNA(pro) + 3 tRNA(ser) + tRNA(thr) + 4 tRNA(tyr) + 6 tRNA(val)  (cytosol) Closed in the default model.

7. MAR05157
   249 ATP + 3 glycyl-tRNA(gly) + 250 H2O + 5 L-alanyl-tRNA(ala) + 4 L-arginyl-tRNA(arg) + L-asparaginyl-tRNA(asn) + 4 L-aspartyl-tRNA(asp) + 3 L-glutaminyl-tRNA(gln) + 8 L-glutamyl-tRNA(glu) + 4 L-isoleucyl-tRNA(ile) + 12 L-leucyl-tRNA(leu) + 9 L-lysyl-tRNA(lys) + 2 L-methionyl-tRNA(met) + 4 L-phenylalanyl-tRNA(phe) + 4 L-prolyl-tRNA(pro) + 9 L-seryl-tRNA(ser) + 3 L-threonyl-tRNA(thr) + L-tryptophanyl-tRNA(trp) + 7 L-valyl-tRNA(val) => 249 ADP + apoC1 + 333 H+ + 249 Pi + 5 tRNA(ala) + 4 tRNA(arg) + tRNA(asn) + 4 tRNA(asp) + 3 tRNA(gln) + 8 tRNA(glu) + 3 tRNA(gly) + 4 tRNA(ile) + 12 tRNA(leu) + 9 tRNA(lys) + 2 tRNA(met) + 4 tRNA(phe) + 4 tRNA(pro) + 9 tRNA(ser) + 3 tRNA(thr) + tRNA(trp) + 7 tRNA(val)  (cytosol)
   Genes: APOC1

8. MAR05158
   303 ATP + 5 glycyl-tRNA(gly) + 304 H2O + 7 L-alanyl-tRNA(ala) + 2 L-arginyl-tRNA(arg) + L-asparaginyl-tRNA(asn) + 4 L-aspartyl-tRNA(asp) + 8 L-glutaminyl-tRNA(gln) + 8 L-glutamyl-tRNA(glu) + L-isoleucyl-tRNA(ile) + 15 L-leucyl-tRNA(leu) + 6 L-lysyl-tRNA(lys) + 3 L-methionyl-tRNA(met) + 4 L-phenylalanyl-tRNA(phe) + 5 L-prolyl-tRNA(pro) + 9 L-seryl-tRNA(ser) + 10 L-threonyl-tRNA(thr) + L-tryptophanyl-tRNA(trp) + 5 L-tyrosyl-tRNA(tyr) + 7 L-valyl-tRNA(val) => 303 ADP + apoC2 + 400 H+ + 303 Pi + 7 tRNA(ala) + 2 tRNA(arg) + tRNA(asn) + 4 tRNA(asp) + 8 tRNA(gln) + 8 tRNA(glu) + 5 tRNA(gly) + tRNA(ile) + 15 tRNA(leu) + 6 tRNA(lys) + 3 tRNA(met) + 4 tRNA(phe) + 5 tRNA(pro) + 9 tRNA(ser) + 10 tRNA(thr) + tRNA(trp) + 5 tRNA(tyr) + 7 tRNA(val)  (cytosol)
   Genes: APOC2 Closed in the default model.

9. MAR05159
   297 ATP + 3 glycyl-tRNA(gly) + 298 H2O + 15 L-alanyl-tRNA(ala) + 4 L-arginyl-tRNA(arg) + 7 L-aspartyl-tRNA(asp) + 6 L-glutaminyl-tRNA(gln) + 5 L-glutamyl-tRNA(glu) + L-histidyl-tRNA(his) + 11 L-leucyl-tRNA(leu) + 6 L-lysyl-tRNA(lys) + 3 L-methionyl-tRNA(met) + 4 L-phenylalanyl-tRNA(phe) + 3 L-prolyl-tRNA(pro) + 12 L-seryl-tRNA(ser) + 5 L-threonyl-tRNA(thr) + 3 L-tryptophanyl-tRNA(trp) + 2 L-tyrosyl-tRNA(tyr) + 9 L-valyl-tRNA(val) => 297 ADP + apoC3 + 394 H+ + 297 Pi + 15 tRNA(ala) + 4 tRNA(arg) + 7 tRNA(asp) + 6 tRNA(gln) + 5 tRNA(glu) + 3 tRNA(gly) + tRNA(his) + 11 tRNA(leu) + 6 tRNA(lys) + 3 tRNA(met) + 4 tRNA(phe) + 3 tRNA(pro) + 12 tRNA(ser) + 5 tRNA(thr) + 3 tRNA(trp) + 2 tRNA(tyr) + 9 tRNA(val)  (cytosol)
   Genes: APOC3 Closed in the default model.

10. MAR05160
   8022 ATP + 262 glycyl-tRNA(gly) + 8023 H2O + 134 L-alanyl-tRNA(ala) + 134 L-arginyl-tRNA(arg) + 138 L-asparaginyl-tRNA(asn) + 176 L-aspartyl-tRNA(asp) + 48 L-cysteinyl-tRNA(cys) + 110 L-glutaminyl-tRNA(gln) + 186 L-glutamyl-tRNA(glu) + 62 L-histidyl-tRNA(his) + 104 L-isoleucyl-tRNA(ile) + 166 L-leucyl-tRNA(leu) + 154 L-lysyl-tRNA(lys) + 48 L-methionyl-tRNA(met) + 98 L-phenylalanyl-tRNA(phe) + 114 L-prolyl-tRNA(pro) + 278 L-seryl-tRNA(ser) + 182 L-threonyl-tRNA(thr) + 60 L-tryptophanyl-tRNA(trp) + 98 L-tyrosyl-tRNA(tyr) + 122 L-valyl-tRNA(val) => 8022 ADP + fibrinogen + 10622 H+ + 8022 Pi + 134 tRNA(ala) + 134 tRNA(arg) + 138 tRNA(asn) + 176 tRNA(asp) + 48 tRNA(cys) + 110 tRNA(gln) + 186 tRNA(glu) + 262 tRNA(gly) + 62 tRNA(his) + 104 tRNA(ile) + 166 tRNA(leu) + 154 tRNA(lys) + 48 tRNA(met) + 98 tRNA(phe) + 114 tRNA(pro) + 278 tRNA(ser) + 182 tRNA(thr) + 60 tRNA(trp) + 98 tRNA(tyr) + 122 tRNA(val)  (cytosol)
   Genes: FGA Closed in the default model.

11. MAR05161
   1218 ATP + 31 glycyl-tRNA(gly) + 1219 H2O + 30 L-alanyl-tRNA(ala) + 9 L-arginyl-tRNA(arg) + 21 L-asparaginyl-tRNA(asn) + 25 L-aspartyl-tRNA(asp) + 12 L-cysteinyl-tRNA(cys) + 17 L-glutaminyl-tRNA(gln) + 25 L-glutamyl-tRNA(glu) + 13 L-histidyl-tRNA(his) + 18 L-isoleucyl-tRNA(ile) + 31 L-leucyl-tRNA(leu) + 35 L-lysyl-tRNA(lys) + 5 L-methionyl-tRNA(met) + 8 L-phenylalanyl-tRNA(phe) + 21 L-prolyl-tRNA(pro) + 18 L-seryl-tRNA(ser) + 22 L-threonyl-tRNA(thr) + 8 L-tryptophanyl-tRNA(trp) + 21 L-tyrosyl-tRNA(tyr) + 36 L-valyl-tRNA(val) => 1218 ADP + 1618 H+ + haptoglobin + 1218 Pi + 30 tRNA(ala) + 9 tRNA(arg) + 21 tRNA(asn) + 25 tRNA(asp) + 12 tRNA(cys) + 17 tRNA(gln) + 25 tRNA(glu) + 31 tRNA(gly) + 13 tRNA(his) + 18 tRNA(ile) + 31 tRNA(leu) + 35 tRNA(lys) + 5 tRNA(met) + 8 tRNA(phe) + 21 tRNA(pro) + 18 tRNA(ser) + 22 tRNA(thr) + 8 tRNA(trp) + 21 tRNA(tyr) + 36 tRNA(val)  (cytosol) Closed in the default model.

12. MAR05162
   2430 ATP + 62 glycyl-tRNA(gly) + 2431 H2O + 37 L-alanyl-tRNA(ala) + 42 L-arginyl-tRNA(arg) + 40 L-asparaginyl-tRNA(asn) + 36 L-aspartyl-tRNA(asp) + 48 L-cysteinyl-tRNA(cys) + 31 L-glutaminyl-tRNA(gln) + 56 L-glutamyl-tRNA(glu) + 24 L-histidyl-tRNA(his) + 22 L-isoleucyl-tRNA(ile) + 48 L-leucyl-tRNA(leu) + 49 L-lysyl-tRNA(lys) + 11 L-methionyl-tRNA(met) + 21 L-phenylalanyl-tRNA(phe) + 69 L-prolyl-tRNA(pro) + 56 L-seryl-tRNA(ser) + 61 L-threonyl-tRNA(thr) + 19 L-tryptophanyl-tRNA(trp) + 30 L-tyrosyl-tRNA(tyr) + 48 L-valyl-tRNA(val) => 2430 ADP + 3239 H+ + 2430 Pi + plasminogen + 37 tRNA(ala) + 42 tRNA(arg) + 40 tRNA(asn) + 36 tRNA(asp) + 48 tRNA(cys) + 31 tRNA(gln) + 56 tRNA(glu) + 62 tRNA(gly) + 24 tRNA(his) + 22 tRNA(ile) + 48 tRNA(leu) + 49 tRNA(lys) + 11 tRNA(met) + 21 tRNA(phe) + 69 tRNA(pro) + 56 tRNA(ser) + 61 tRNA(thr) + 19 tRNA(trp) + 30 tRNA(tyr) + 48 tRNA(val)  (cytosol)
   Genes: PLG Closed in the default model.

13. MAR05163
   1866 ATP + 49 glycyl-tRNA(gly) + 1867 H2O + 42 L-alanyl-tRNA(ala) + 44 L-arginyl-tRNA(arg) + 25 L-asparaginyl-tRNA(asn) + 35 L-aspartyl-tRNA(asp) + 26 L-cysteinyl-tRNA(cys) + 26 L-glutaminyl-tRNA(gln) + 51 L-glutamyl-tRNA(glu) + 13 L-histidyl-tRNA(his) + 22 L-isoleucyl-tRNA(ile) + 51 L-leucyl-tRNA(leu) + 29 L-lysyl-tRNA(lys) + 9 L-methionyl-tRNA(met) + 21 L-phenylalanyl-tRNA(phe) + 33 L-prolyl-tRNA(pro) + 38 L-seryl-tRNA(ser) + 36 L-threonyl-tRNA(thr) + 14 L-tryptophanyl-tRNA(trp) + 21 L-tyrosyl-tRNA(tyr) + 37 L-valyl-tRNA(val) => 1866 ADP + 2475 H+ + 1866 Pi + prothrombin + 42 tRNA(ala) + 44 tRNA(arg) + 25 tRNA(asn) + 35 tRNA(asp) + 26 tRNA(cys) + 26 tRNA(gln) + 51 tRNA(glu) + 49 tRNA(gly) + 13 tRNA(his) + 22 tRNA(ile) + 51 tRNA(leu) + 29 tRNA(lys) + 9 tRNA(met) + 21 tRNA(phe) + 33 tRNA(pro) + 38 tRNA(ser) + 36 tRNA(thr) + 14 tRNA(trp) + 21 tRNA(tyr) + 37 tRNA(val)  (cytosol)
   Genes: F2 Closed in the default model.

14. MAR05164
   2094 ATP + 52 glycyl-tRNA(gly) + 2095 H2O + 61 L-alanyl-tRNA(ala) + 27 L-arginyl-tRNA(arg) + 34 L-asparaginyl-tRNA(asn) + 45 L-aspartyl-tRNA(asp) + 40 L-cysteinyl-tRNA(cys) + 17 L-glutaminyl-tRNA(gln) + 42 L-glutamyl-tRNA(glu) + 19 L-histidyl-tRNA(his) + 15 L-isoleucyl-tRNA(ile) + 65 L-leucyl-tRNA(leu) + 58 L-lysyl-tRNA(lys) + 10 L-methionyl-tRNA(met) + 28 L-phenylalanyl-tRNA(phe) + 32 L-prolyl-tRNA(pro) + 41 L-seryl-tRNA(ser) + 30 L-threonyl-tRNA(thr) + 8 L-tryptophanyl-tRNA(trp) + 26 L-tyrosyl-tRNA(tyr) + 48 L-valyl-tRNA(val) => MAM00186c + 2094 ADP + 2790 H+ + 2094 Pi + 61 tRNA(ala) + 27 tRNA(arg) + 34 tRNA(asn) + 45 tRNA(asp) + 40 tRNA(cys) + 17 tRNA(gln) + 42 tRNA(glu) + 52 tRNA(gly) + 19 tRNA(his) + 15 tRNA(ile) + 65 tRNA(leu) + 58 tRNA(lys) + 10 tRNA(met) + 28 tRNA(phe) + 32 tRNA(pro) + 41 tRNA(ser) + 30 tRNA(thr) + 8 tRNA(trp) + 26 tRNA(tyr) + 48 tRNA(val)  (cytosol)
   Genes: TFRC

15. MAR05165
   951 ATP + 18 glycyl-tRNA(gly) + 952 H2O + 39 L-alanyl-tRNA(ala) + 34 L-arginyl-tRNA(arg) + L-asparaginyl-tRNA(asn) + 11 L-aspartyl-tRNA(asp) + 2 L-cysteinyl-tRNA(cys) + 32 L-glutaminyl-tRNA(gln) + 40 L-glutamyl-tRNA(glu) + 2 L-histidyl-tRNA(his) + 2 L-isoleucyl-tRNA(ile) + 41 L-leucyl-tRNA(leu) + 13 L-lysyl-tRNA(lys) + 8 L-methionyl-tRNA(met) + 4 L-phenylalanyl-tRNA(phe) + 8 L-prolyl-tRNA(pro) + 14 L-seryl-tRNA(ser) + 12 L-threonyl-tRNA(thr) + 8 L-tryptophanyl-tRNA(trp) + 4 L-tyrosyl-tRNA(tyr) + 24 L-valyl-tRNA(val) => 951 ADP + apoE + 1264 H+ + 951 Pi + 39 tRNA(ala) + 34 tRNA(arg) + tRNA(asn) + 11 tRNA(asp) + 2 tRNA(cys) + 32 tRNA(gln) + 40 tRNA(glu) + 18 tRNA(gly) + 2 tRNA(his) + 2 tRNA(ile) + 41 tRNA(leu) + 13 tRNA(lys) + 8 tRNA(met) + 4 tRNA(phe) + 8 tRNA(pro) + 14 tRNA(ser) + 12 tRNA(thr) + 8 tRNA(trp) + 4 tRNA(tyr) + 24 tRNA(val)  (cytosol)
   Genes: APOE Closed in the default model.

16. MAR05166, EC 3.4.24.19
   801 ATP + 11 glycyl-tRNA(gly) + 802 H2O + 23 L-alanyl-tRNA(ala) + 17 L-arginyl-tRNA(arg) + 5 L-asparaginyl-tRNA(asn) + 16 L-aspartyl-tRNA(asp) + 19 L-glutaminyl-tRNA(gln) + 30 L-glutamyl-tRNA(glu) + 6 L-histidyl-tRNA(his) + 41 L-leucyl-tRNA(leu) + 22 L-lysyl-tRNA(lys) + 4 L-methionyl-tRNA(met) + 8 L-phenylalanyl-tRNA(phe) + 10 L-prolyl-tRNA(pro) + 16 L-seryl-tRNA(ser) + 12 L-threonyl-tRNA(thr) + 5 L-tryptophanyl-tRNA(trp) + 7 L-tyrosyl-tRNA(tyr) + 15 L-valyl-tRNA(val) => 801 ADP + apoA1 + 1061 H+ + 801 Pi + 23 tRNA(ala) + 17 tRNA(arg) + 5 tRNA(asn) + 16 tRNA(asp) + 19 tRNA(gln) + 30 tRNA(glu) + 11 tRNA(gly) + 6 tRNA(his) + 41 tRNA(leu) + 22 tRNA(lys) + 4 tRNA(met) + 8 tRNA(phe) + 10 tRNA(pro) + 16 tRNA(ser) + 12 tRNA(thr) + 5 tRNA(trp) + 7 tRNA(tyr) + 15 tRNA(val)  (cytosol)
   Genes: BMP1 Closed in the default model.

17. MAR05167
   315 ATP + 5 glycyl-tRNA(gly) + 316 H2O + 8 L-alanyl-tRNA(ala) + 3 L-asparaginyl-tRNA(asn) + 7 L-aspartyl-tRNA(asp) + 5 L-cysteinyl-tRNA(cys) + 5 L-glutaminyl-tRNA(gln) + 10 L-glutamyl-tRNA(glu) + L-histidyl-tRNA(his) + 4 L-isoleucyl-tRNA(ile) + 6 L-leucyl-tRNA(leu) + 12 L-lysyl-tRNA(lys) + 3 L-methionyl-tRNA(met) + 9 L-phenylalanyl-tRNA(phe) + 3 L-prolyl-tRNA(pro) + 7 L-seryl-tRNA(ser) + 4 L-threonyl-tRNA(thr) + L-tryptophanyl-tRNA(trp) + L-tyrosyl-tRNA(tyr) + 11 L-valyl-tRNA(val) => 315 ADP + 415 H+ + 315 Pi + thioredoxin + 8 tRNA(ala) + 3 tRNA(asn) + 7 tRNA(asp) + 5 tRNA(cys) + 5 tRNA(gln) + 10 tRNA(glu) + 5 tRNA(gly) + tRNA(his) + 4 tRNA(ile) + 6 tRNA(leu) + 12 tRNA(lys) + 3 tRNA(met) + 9 tRNA(phe) + 3 tRNA(pro) + 7 tRNA(ser) + 4 tRNA(thr) + tRNA(trp) + tRNA(tyr) + 11 tRNA(val)  (cytosol)
   Evidence: PMID 14702039, 15164053, 16097034, 1874447, 1998498, 2176490, 2785919, 3170595 Closed in the default model.

18. MAR05168
   498 ATP + 10 glycyl-tRNA(gly) + 499 H2O + 11 L-alanyl-tRNA(ala) + 9 L-arginyl-tRNA(arg) + 4 L-asparaginyl-tRNA(asn) + 12 L-aspartyl-tRNA(asp) + 3 L-cysteinyl-tRNA(cys) + 10 L-glutaminyl-tRNA(gln) + 6 L-glutamyl-tRNA(glu) + 3 L-histidyl-tRNA(his) + 9 L-isoleucyl-tRNA(ile) + 15 L-leucyl-tRNA(leu) + 11 L-lysyl-tRNA(lys) + 4 L-methionyl-tRNA(met) + 6 L-phenylalanyl-tRNA(phe) + 12 L-prolyl-tRNA(pro) + 8 L-seryl-tRNA(ser) + 12 L-threonyl-tRNA(thr) + 2 L-tryptophanyl-tRNA(trp) + 2 L-tyrosyl-tRNA(tyr) + 17 L-valyl-tRNA(val) => 498 ADP + 666 H+ + mitothioredoxin + 498 Pi + 11 tRNA(ala) + 9 tRNA(arg) + 4 tRNA(asn) + 12 tRNA(asp) + 3 tRNA(cys) + 10 tRNA(gln) + 6 tRNA(glu) + 10 tRNA(gly) + 3 tRNA(his) + 9 tRNA(ile) + 15 tRNA(leu) + 11 tRNA(lys) + 4 tRNA(met) + 6 tRNA(phe) + 12 tRNA(pro) + 8 tRNA(ser) + 12 tRNA(thr) + 2 tRNA(trp) + 2 tRNA(tyr) + 17 tRNA(val)  (cytosol)
   Evidence: PMID 10591208, 12032145, 12080052, 15461802, 15489334, 16195549 Closed in the default model.

19. MAR05169
   855 ATP + 21 glycyl-tRNA(gly) + 856 H2O + 21 L-alanyl-tRNA(ala) + 20 L-arginyl-tRNA(arg) + 11 L-asparaginyl-tRNA(asn) + 10 L-aspartyl-tRNA(asp) + 5 L-cysteinyl-tRNA(cys) + 17 L-glutaminyl-tRNA(gln) + 22 L-glutamyl-tRNA(glu) + 6 L-histidyl-tRNA(his) + 10 L-isoleucyl-tRNA(ile) + 31 L-leucyl-tRNA(leu) + 19 L-lysyl-tRNA(lys) + 12 L-methionyl-tRNA(met) + 6 L-phenylalanyl-tRNA(phe) + 12 L-prolyl-tRNA(pro) + 20 L-seryl-tRNA(ser) + 12 L-threonyl-tRNA(thr) + 5 L-tryptophanyl-tRNA(trp) + 4 L-tyrosyl-tRNA(tyr) + 21 L-valyl-tRNA(val) => 855 ADP + 1147 H+ + 855 Pi + STAR + 21 tRNA(ala) + 20 tRNA(arg) + 11 tRNA(asn) + 10 tRNA(asp) + 5 tRNA(cys) + 17 tRNA(gln) + 22 tRNA(glu) + 21 tRNA(gly) + 6 tRNA(his) + 10 tRNA(ile) + 31 tRNA(leu) + 19 tRNA(lys) + 12 tRNA(met) + 6 tRNA(phe) + 12 tRNA(pro) + 20 tRNA(ser) + 12 tRNA(thr) + 5 tRNA(trp) + 4 tRNA(tyr) + 21 tRNA(val)  (cytosol) Closed in the default model.

20. MAR05170
   579 ATP + 13 glycyl-tRNA(gly) + 580 H2O + 10 L-alanyl-tRNA(ala) + 4 L-arginyl-tRNA(arg) + 3 L-asparaginyl-tRNA(asn) + 9 L-aspartyl-tRNA(asp) + 8 L-cysteinyl-tRNA(cys) + 4 L-glutaminyl-tRNA(gln) + 11 L-glutamyl-tRNA(glu) + 3 L-histidyl-tRNA(his) + 12 L-isoleucyl-tRNA(ile) + 28 L-leucyl-tRNA(leu) + 11 L-lysyl-tRNA(lys) + 4 L-methionyl-tRNA(met) + 5 L-phenylalanyl-tRNA(phe) + 19 L-prolyl-tRNA(pro) + 20 L-seryl-tRNA(ser) + 10 L-threonyl-tRNA(thr) + 3 L-tryptophanyl-tRNA(trp) + 4 L-tyrosyl-tRNA(tyr) + 12 L-valyl-tRNA(val) => 579 ADP + GM2A + 767 H+ + 579 Pi + 10 tRNA(ala) + 4 tRNA(arg) + 3 tRNA(asn) + 9 tRNA(asp) + 8 tRNA(cys) + 4 tRNA(gln) + 11 tRNA(glu) + 13 tRNA(gly) + 3 tRNA(his) + 12 tRNA(ile) + 28 tRNA(leu) + 11 tRNA(lys) + 4 tRNA(met) + 5 tRNA(phe) + 19 tRNA(pro) + 20 tRNA(ser) + 10 tRNA(thr) + 3 tRNA(trp) + 4 tRNA(tyr) + 12 tRNA(val)  (cytosol) Closed in the default model.

21. MAR05171
   975 ATP + 28 glycyl-tRNA(gly) + 976 H2O + 38 L-alanyl-tRNA(ala) + 23 L-arginyl-tRNA(arg) + 5 L-asparaginyl-tRNA(asn) + 14 L-aspartyl-tRNA(asp) + 6 L-cysteinyl-tRNA(cys) + 7 L-glutaminyl-tRNA(gln) + 15 L-glutamyl-tRNA(glu) + 10 L-histidyl-tRNA(his) + 6 L-isoleucyl-tRNA(ile) + 37 L-leucyl-tRNA(leu) + 14 L-lysyl-tRNA(lys) + 14 L-methionyl-tRNA(met) + 10 L-phenylalanyl-tRNA(phe) + 26 L-prolyl-tRNA(pro) + 25 L-seryl-tRNA(ser) + 10 L-threonyl-tRNA(thr) + 3 L-tryptophanyl-tRNA(trp) + 14 L-tyrosyl-tRNA(tyr) + 20 L-valyl-tRNA(val) => 975 ADP + apocytochrome-C + 1308 H+ + 975 Pi + 38 tRNA(ala) + 23 tRNA(arg) + 5 tRNA(asn) + 14 tRNA(asp) + 6 tRNA(cys) + 7 tRNA(gln) + 15 tRNA(glu) + 28 tRNA(gly) + 10 tRNA(his) + 6 tRNA(ile) + 37 tRNA(leu) + 14 tRNA(lys) + 14 tRNA(met) + 10 tRNA(phe) + 26 tRNA(pro) + 25 tRNA(ser) + 10 tRNA(thr) + 3 tRNA(trp) + 14 tRNA(tyr) + 20 tRNA(val)  (cytosol) Closed in the default model.

22. MAR05172
   1050 ATP + 18 glycyl-tRNA(gly) + 1051 H2O + 22 L-alanyl-tRNA(ala) + 12 L-arginyl-tRNA(arg) + 12 L-asparaginyl-tRNA(asn) + 26 L-aspartyl-tRNA(asp) + 6 L-cysteinyl-tRNA(cys) + 14 L-glutaminyl-tRNA(gln) + 15 L-glutamyl-tRNA(glu) + 9 L-histidyl-tRNA(his) + 12 L-isoleucyl-tRNA(ile) + 39 L-leucyl-tRNA(leu) + 18 L-lysyl-tRNA(lys) + 8 L-methionyl-tRNA(met) + 20 L-phenylalanyl-tRNA(phe) + 15 L-prolyl-tRNA(pro) + 31 L-seryl-tRNA(ser) + 25 L-threonyl-tRNA(thr) + 7 L-tryptophanyl-tRNA(trp) + 13 L-tyrosyl-tRNA(tyr) + 28 L-valyl-tRNA(val) => 1050 ADP + glycogenin + 1389 H+ + 1050 Pi + 22 tRNA(ala) + 12 tRNA(arg) + 12 tRNA(asn) + 26 tRNA(asp) + 6 tRNA(cys) + 14 tRNA(gln) + 15 tRNA(glu) + 18 tRNA(gly) + 9 tRNA(his) + 12 tRNA(ile) + 39 tRNA(leu) + 18 tRNA(lys) + 8 tRNA(met) + 20 tRNA(phe) + 15 tRNA(pro) + 31 tRNA(ser) + 25 tRNA(thr) + 7 tRNA(trp) + 13 tRNA(tyr) + 28 tRNA(val)  (cytosol)
   Evidence: PMID 10395894, 10721716, 15489334, 8602861, 8661012 Closed in the default model.

23. MAR05174
   1425 ATP + 32 glycyl-tRNA(gly) + 1426 H2O + 34 L-alanyl-tRNA(ala) + 22 L-arginyl-tRNA(arg) + 20 L-asparaginyl-tRNA(asn) + 22 L-aspartyl-tRNA(asp) + 10 L-cysteinyl-tRNA(cys) + 13 L-glutaminyl-tRNA(gln) + 31 L-glutamyl-tRNA(glu) + 16 L-histidyl-tRNA(his) + 25 L-isoleucyl-tRNA(ile) + 38 L-leucyl-tRNA(leu) + 35 L-lysyl-tRNA(lys) + 7 L-methionyl-tRNA(met) + 21 L-phenylalanyl-tRNA(phe) + 20 L-prolyl-tRNA(pro) + 43 L-seryl-tRNA(ser) + 25 L-threonyl-tRNA(thr) + 9 L-tryptophanyl-tRNA(trp) + 17 L-tyrosyl-tRNA(tyr) + 35 L-valyl-tRNA(val) => 1425 ADP + 1904 H+ + LPL + 1425 Pi + 34 tRNA(ala) + 22 tRNA(arg) + 20 tRNA(asn) + 22 tRNA(asp) + 10 tRNA(cys) + 13 tRNA(gln) + 31 tRNA(glu) + 32 tRNA(gly) + 16 tRNA(his) + 25 tRNA(ile) + 38 tRNA(leu) + 35 tRNA(lys) + 7 tRNA(met) + 21 tRNA(phe) + 20 tRNA(pro) + 43 tRNA(ser) + 25 tRNA(thr) + 9 tRNA(trp) + 17 tRNA(tyr) + 35 tRNA(val)  (cytosol) Closed in the default model.

24. PROTEIN_BS
   0.6 alanine + 0.377 arginine + 0.2881 asparagine + 0.359 aspartate + 0.145 cysteine + 0.386 glutamate + 0.322 glutamine + 0.538 glycine + 0.143 histidine + 0.324 isoleucine + 0.564 leucine + 0.57 lysine + 0.138 methionine + 0.219 phenylalanine + 0.313 proline + 0.43 serine + 0.386 threonine + 0.044 tryptophan + 0.182 tyrosine + 0.416 valine => [protein]  (cytosol) Closed in the default model.